UDP N acetyl D glucosamine biosynthesis in Ralstonia solanacearum
Subsystem of Ralstonia solanacearum (kerima01/FluxAnalysis_Ralstonia), a genome-scale metabolic model of Ralstonia solanacearum. It holds 4 reactions and 3 genes.

1. phosphoglucosamine_mutase, EC 5.4.2.10
   D Glucosamine 1 phosphate ⇌ D Glucosamine 6 phosphate  (cytoplasm)
   Genes: RSc1528

2. Glutamine fructose 6 phosphate transaminase
   L_Glutamine + D Fructose 6 phosphate → D Glucosamine 6 phosphate + L_Glutamate  (cytoplasm)
   Genes: RSc0178

3. glucosamine 1 phosphate N acetyltransferase, EC 2.3.1.157, 2.3.1.4
   Acetyl_CoA + D Glucosamine 1 phosphate → proton H + N Acetyl D glucosamine 1 phosphate + Coenzyme_A  (cytoplasm)
   Genes: RSc0177

4. UDP N acetylglucosamine diphosphorylase, EC 2.7.7.23
   proton H + UTP + N Acetyl D glucosamine 1 phosphate → Diphosphate + UDP N acetyl D glucosamine  (cytoplasm)
   Genes: RSc0177

Genes: RSc1528, RSc0177, RSc0178